Pathway: Metabolic pathways - Vibrio syngnathi (part 3 of 8)
KEGG pathway vsy01100
Organism: Vibrio syngnathi (Prokaryotes > Bacteria > other Gammaproteobacteria > Vibrio)
Derived from the reference map by orthology, which does not show that the pathway is active here.

Thiamine biosynthesis, prokaryotes, AIR (+ DXP/tyrosine) => TMP/TPP (module M00127, complete in this genome):
(7) 4-Amino-2-methyl-5-(phosphooxymethyl)pyrimidine <=> 4-Amino-5-hydroxymethyl-2-methylpyrimidine diphosphate. ATP + 4-Amino-2-methyl-5-(phosphooxymethyl)pyrimidine <=> ADP + 4-Amino-5-hydroxymethyl-2-methylpyrimidine diphosphate (R04509, EC 2.7.4.7). Catalysed by hydroxymethylpyrimidine/phosphomethylpyrimidine kinase: thiD (K08M4_39550).
(8) 4-Amino-5-hydroxymethyl-2-methylpyrimidine diphosphate + 2-(2-Carboxy-4-methylthiazol-5-yl)ethyl phosphate <=> Thiamin monophosphate. 4-Amino-5-hydroxymethyl-2-methylpyrimidine diphosphate + 2-(2-Carboxy-4-methylthiazol-5-yl)ethyl phosphate <=> Thiamin monophosphate + Diphosphate + CO2 (R10712, EC 2.5.1.3). Catalysed by thiamine-phosphate pyrophosphorylase: thiE_1 (K08M4_00340), thiE_2 (K08M4_39480).
(9) Thiamin monophosphate <=> Thiamin diphosphate. ATP + Thiamin monophosphate <=> ADP + Thiamin diphosphate (R00617, EC 2.7.4.16). Catalysed by thiamine-monophosphate kinase: thiL (K08M4_07010).

Deoxyribonucleotide biosynthesis, ADP/GDP/CDP/UDP => dATP/dGTP/dCTP/dUTP (module M00053, complete in this genome):
(1) ADP <=> dADP. dADP + Thioredoxin disulfide + H2O <=> Thioredoxin + ADP (R02017, EC 1.17.4.1). Catalysed by ribonucleoside-diphosphate reductase alpha chain: K08M4_17850, K08M4_18240; ribonucleoside-diphosphate reductase beta chain: K08M4_17840, K08M4_18250.
(2) dADP <=> dATP. ATP + dADP <=> ADP + dATP (R01137, EC 2.7.4.6). Catalysed by nucleoside-diphosphate kinase: K08M4_23780.
(3) New starting compound: GDP <=> dGDP. dGDP + Thioredoxin disulfide + H2O <=> GDP + Thioredoxin (R02019, EC 1.17.4.1). Catalysed by ribonucleoside-diphosphate reductase alpha chain: K08M4_17850, K08M4_18240; ribonucleoside-diphosphate reductase beta chain: K08M4_17840, K08M4_18250.
(4) dGDP <=> dGTP. ATP + dGDP <=> ADP + dGTP (R01857, EC 2.7.4.6). Catalysed by nucleoside-diphosphate kinase: K08M4_23780.
(5) New starting compound: CDP <=> dCDP. dCDP + Thioredoxin disulfide + H2O <=> Thioredoxin + CDP (R02024, EC 1.17.4.1). Catalysed by ribonucleoside-diphosphate reductase alpha chain: K08M4_17850, K08M4_18240; ribonucleoside-diphosphate reductase beta chain: K08M4_17840, K08M4_18250.
(6) dCDP <=> dCTP. ATP + dCDP <=> ADP + dCTP (R02326, EC 2.7.4.6). Catalysed by nucleoside-diphosphate kinase: K08M4_23780.
(7) New starting compound: UDP <=> dUDP. dUDP + Thioredoxin disulfide + H2O <=> Thioredoxin + UDP (R02018, EC 1.17.4.1). Catalysed by ribonucleoside-diphosphate reductase alpha chain: K08M4_17850, K08M4_18240; ribonucleoside-diphosphate reductase beta chain: K08M4_17840, K08M4_18250.
(8) dUDP <=> dUTP. ATP + dUDP <=> ADP + dUTP (R02331, EC 2.7.4.6). Catalysed by nucleoside-diphosphate kinase: K08M4_23780.

Gluconeogenesis, oxaloacetate => fructose-6P (module M00003, complete in this genome):
(1) Oxaloacetate <=> Phosphoenolpyruvate. ATP + Oxaloacetate <=> ADP + Phosphoenolpyruvate + CO2 (R00341, EC 4.1.1.49). Catalysed by phosphoenolpyruvate carboxykinase (ATP): pckA (K08M4_28480).
(2) Phosphoenolpyruvate <=> 2-Phospho-D-glycerate. 2-Phospho-D-glycerate <=> Phosphoenolpyruvate + H2O (R00658, EC 4.2.1.11). Catalysed by enolase 1/2/3: eno (K08M4_04950).
(3) 2-Phospho-D-glycerate <=> 3-Phospho-D-glycerate (R01518, EC 5.4.2.12). Catalysed by 2,3-bisphosphoglycerate-independent phosphoglycerate mutase: gpmI (K08M4_27460).
(4) 3-Phospho-D-glycerate <=> 3-Phospho-D-glyceroyl phosphate. ATP + 3-Phospho-D-glycerate <=> ADP + 3-Phospho-D-glyceroyl phosphate (R01512, EC 2.7.2.3). Catalysed by phosphoglycerate kinase: pgk (K08M4_04610).
(5) 3-Phospho-D-glyceroyl phosphate <=> D-Glyceraldehyde 3-phosphate. D-Glyceraldehyde 3-phosphate + Orthophosphate + NAD+ <=> 3-Phospho-D-glyceroyl phosphate + NADH + H+ (R01061, EC 1.2.1.12). Catalysed by glyceraldehyde 3-phosphate dehydrogenase (phosphorylating): gapA (K08M4_09320), gap (K08M4_33210).
(6) D-Glyceraldehyde 3-phosphate <=> Glycerone phosphate (R01015, EC 5.3.1.1). Catalysed by triosephosphate isomerase (TIM): tpiA (K08M4_02110).
(7) Glycerone phosphate + D-Glyceraldehyde 3-phosphate <=> D-Fructose 1,6-bisphosphate. D-Fructose 1,6-bisphosphate <=> Glycerone phosphate + D-Glyceraldehyde 3-phosphate (R01068, EC 4.1.2.13). Catalysed by fructose-bisphosphate aldolase, class II: fbaA (K08M4_04620).
(8) D-Fructose 1,6-bisphosphate <=> D-Fructose 6-phosphate. D-Fructose 1,6-bisphosphate + H2O <=> D-Fructose 6-phosphate + Orthophosphate (R00762, EC 3.1.3.11). Catalysed by fructose-1,6-bisphosphatase II: glpX (K08M4_02160); fructose-1,6-bisphosphatase I: fbp (K08M4_03420).

Ubiquinone biosynthesis, O2-independent, prokaryotes, chorismate (+ polyprenyl-PP) => ubiquinol (module M00989, complete in this genome):
(1) Chorismate <=> 4-Hydroxybenzoate. Reaction R01302 (ubiC), as in step 1 of module M00117.
(2) 4-Hydroxybenzoate + all-trans-Polyprenyl diphosphate <=> 4-Hydroxy-3-polyprenylbenzoate. Reaction R05000 (ubiA), as in step 2 of module M00117.
(3) 4-Hydroxy-3-polyprenylbenzoate <=> 2-Polyprenylphenol. Reaction R04985 (ubiD, K08M4_03440), as in step 3 of module M00117.
(4) 2-Polyprenylphenol <=> 2-Polyprenyl-6-hydroxyphenol. 2-Polyprenylphenol + Prephenate + Acceptor <=> 2-Polyprenyl-6-hydroxyphenol + Phenylpyruvate + CO2 + Reduced acceptor (R13439, EC 1.97.1.15). Catalysed by 2-(all-trans-polyprenyl)phenol 6-hydroxylase (prephenate) UbiU: yhbU_1 (K08M4_06290); 2-(all-trans-polyprenyl)phenol 6-hydroxylase (prephenate) UbiV: K08M4_06280.
(5) 2-Polyprenyl-6-hydroxyphenol <=> 2-Polyprenyl-6-methoxyphenol. Reaction R08769 (ubiG_2), as in step 5 of module M00117.
(6) 2-Polyprenyl-6-methoxyphenol <=> 2-Methoxy-6-all-trans-polyprenyl-1,4-benzoquinol. 2-Polyprenyl-6-methoxyphenol + Prephenate + Acceptor <=> 2-Methoxy-6-all-trans-polyprenyl-1,4-benzoquinol + Phenylpyruvate + CO2 + Reduced acceptor (R13440, EC 1.97.1.15). Catalysed by 2-(all-trans-polyprenyl)phenol 6-hydroxylase (prephenate) UbiU: yhbU_1; 2-(all-trans-polyprenyl)phenol 6-hydroxylase (prephenate) UbiV: K08M4_06280.
(7) 2-Methoxy-6-all-trans-polyprenyl-1,4-benzoquinol <=> 5-Methoxy-2-methyl-3-(all-trans-polyprenyl)benzene-1,4-diol. Reaction R09737 (ubiE), as in step 7 of module M00117.
(8) 5-Methoxy-2-methyl-3-(all-trans-polyprenyl)benzene-1,4-diol <=> 3-Demethylubiquinol. 5-Methoxy-2-methyl-3-(all-trans-polyprenyl)benzene-1,4-diol + Prephenate + Acceptor <=> 3-Demethylubiquinol + Phenylpyruvate + CO2 + Reduced acceptor (R13441, EC 1.97.1.15). Catalysed by 2-(all-trans-polyprenyl)phenol 6-hydroxylase (prephenate) UbiU: yhbU_1; 2-(all-trans-polyprenyl)phenol 6-hydroxylase (prephenate) UbiV: K08M4_06280.
(9) 3-Demethylubiquinol <=> Ubiquinol. Reaction R12657 (ubiG_2), as in step 9 of module M00117.

PreQ1 biosynthesis, GTP => 7-Aminomethyl-7-deazaguanine (module M00988, complete in this genome):
(1) GTP <=> Formamidopyrimidine nucleoside triphosphate. Reaction R00428 (K08M4_16470, K08M4_34580), as in step 1 of module M00126.
(2) Formamidopyrimidine nucleoside triphosphate <=> 2,5-Diaminopyrimidine nucleoside triphosphate. Reaction R05046 (K08M4_16470, K08M4_34580), as in step 2 of module M00126.
(3) 2,5-Diaminopyrimidine nucleoside triphosphate <=> 2,5-Diamino-6-(5'-triphosphoryl-3',4'-trihydroxy-2'-oxopentyl)-amino-4-oxopyrimidine. Reaction R05048 (K08M4_16470, K08M4_34580), as in step 3 of module M00126.
(4) 2,5-Diamino-6-(5'-triphosphoryl-3',4'-trihydroxy-2'-oxopentyl)-amino-4-oxopyrimidine <=> 7,8-Dihydroneopterin 3'-triphosphate. Reaction R04639 (K08M4_16470, K08M4_34580), as in step 4 of module M00126.
(5) 7,8-Dihydroneopterin 3'-triphosphate <=> 6-Carboxy-5,6,7,8-tetrahydropterin. 7,8-Dihydroneopterin 3'-triphosphate + H2O <=> 6-Carboxy-5,6,7,8-tetrahydropterin + Acetaldehyde + Triphosphate (R09959, EC 4.1.2.50). Catalysed by 6-pyruvoyltetrahydropterin/6-carboxytetrahydropterin synthase: queD (K08M4_17060).
(6) 6-Carboxy-5,6,7,8-tetrahydropterin <=> 7-Carboxy-7-carbaguanine. 6-Carboxy-5,6,7,8-tetrahydropterin <=> 7-Carboxy-7-carbaguanine + Ammonia (R10002, EC 4.3.99.3). Catalysed by 7-carboxy-7-deazaguanine synthase: K08M4_15990.
(7) 7-Carboxy-7-carbaguanine <=> 7-Cyano-7-carbaguanine. 2 ATP + Ammonia + 7-Carboxy-7-carbaguanine <=> 2 AMP + 2 Diphosphate + 7-Cyano-7-carbaguanine (R09978, EC 6.3.4.20). Catalysed by 7-cyano-7-deazaguanine synthase: K08M4_15980.
(8) 7-Cyano-7-carbaguanine <=> 7-Aminomethyl-7-carbaguanine. 7-Aminomethyl-7-carbaguanine + 2 NADP+ <=> 7-Cyano-7-carbaguanine + 2 NADPH + 2 H+ (R07605, EC 1.7.1.13). Catalysed by 7-cyano-7-deazaguanine reductase: K08M4_22860.

Methylcitrate cycle (module M00982, complete in this genome):
(1) Oxaloacetate + Propanoyl-CoA <=> 2-Methylcitrate. 2-Methylcitrate + CoA <=> Propanoyl-CoA + Oxaloacetate + H2O (R00931, EC 2.3.3.5). Catalysed by 2-methylcitrate synthase: prpC.
(2) 2-Methylcitrate <=> 2-Methyl-trans-aconitate. 2-Methylcitrate <=> 2-Methyl-trans-aconitate + H2O (R11263, EC 4.2.1.117). Catalysed by 2-methylcitrate dehydratase (2-methyl-trans-aconitate forming): acnA (K08M4_16070).
(3) 2-Methyl-trans-aconitate <=> (Z)-But-2-ene-1,2,3-tricarboxylate (R11264, EC 5.3.3.-). Catalysed by 2-methylaconitate isomerase: mii (K08M4_16060).
(4) (Z)-But-2-ene-1,2,3-tricarboxylate <=> (2S,3R)-3-Hydroxybutane-1,2,3-tricarboxylate. (2S,3R)-3-Hydroxybutane-1,2,3-tricarboxylate <=> (Z)-But-2-ene-1,2,3-tricarboxylate + H2O (R04425, EC 4.2.1.99). Catalysed by aconitate hydratase 2 / 2-methylisocitrate dehydratase: acnB.
(5) (2S,3R)-3-Hydroxybutane-1,2,3-tricarboxylate <=> Succinate. (2S,3R)-3-Hydroxybutane-1,2,3-tricarboxylate <=> Pyruvate + Succinate (R00409, EC 4.1.3.30). Catalysed by isocitrate/methylisocitrate lyase: K08M4_32400; methylisocitrate lyase: prpB (K08M4_16090).
(6) Succinate <=> Fumarate. Reaction R02164 (sdhA, sdhB, sdhC, sdhD, frdA, frdB, frdC, frdD), as in step 8 of module M00009.
(7) Fumarate <=> (S)-Malate. Reaction R01082 (fumB, fumC), as in step 9 of module M00009.
(8) (S)-Malate <=> Oxaloacetate. Reaction R00342 (mdh), as in step 10 of module M00009.

Shikimate pathway, phosphoenolpyruvate + erythrose-4P => chorismate (module M00022, complete in this genome):
(1) Phosphoenolpyruvate + D-Erythrose 4-phosphate <=> 2-Dehydro-3-deoxy-D-arabino-heptonate 7-phosphate. Phosphoenolpyruvate + D-Erythrose 4-phosphate + H2O <=> 2-Dehydro-3-deoxy-D-arabino-heptonate 7-phosphate + Orthophosphate (R01826, EC 2.5.1.54). Catalysed by 3-deoxy-7-phosphoheptulonate synthase: aroG_1 (K08M4_15810), aroF (K08M4_24430), aroG_2 (K08M4_33560).
(2) 2-Dehydro-3-deoxy-D-arabino-heptonate 7-phosphate <=> 3-Dehydroquinate. 2-Dehydro-3-deoxy-D-arabino-heptonate 7-phosphate <=> 3-Dehydroquinate + Orthophosphate (R03083, EC 4.2.3.4). Catalysed by 3-dehydroquinate synthase: aroB (K08M4_02490).
(3) 3-Dehydroquinate <=> 3-Dehydroshikimate. 3-Dehydroquinate <=> 3-Dehydroshikimate + H2O (R03084, EC 4.2.1.10). Catalysed by 3-dehydroquinate dehydratase II: aroQ (K08M4_01810).
(4) 3-Dehydroshikimate <=> Shikimate. Shikimate + NADP+ <=> 3-Dehydroshikimate + NADPH + H+ (R02413, EC 1.1.1.25). Catalysed by shikimate dehydrogenase: aroE (K08M4_29420).
(5) Shikimate <=> Shikimate 3-phosphate. ATP + Shikimate <=> ADP + Shikimate 3-phosphate (R02412, EC 2.7.1.71). Catalysed by shikimate kinase: aroK (K08M4_02480).
(6) Shikimate 3-phosphate <=> 5-O-(1-Carboxyvinyl)-3-phosphoshikimate. Phosphoenolpyruvate + Shikimate 3-phosphate <=> Orthophosphate + 5-O-(1-Carboxyvinyl)-3-phosphoshikimate (R03460, EC 2.5.1.19). Catalysed by 3-phosphoshikimate 1-carboxyvinyltransferase: aroA (K08M4_10790).
(7) 5-O-(1-Carboxyvinyl)-3-phosphoshikimate <=> Chorismate. 5-O-(1-Carboxyvinyl)-3-phosphoshikimate <=> Chorismate + Orthophosphate (R01714, EC 4.2.3.5). Catalysed by chorismate synthase: aroC (K08M4_08950).

Pyridoxal phosphate biosynthesis, erythrose-4P => pyridoxal-P (module M00124, complete in this genome):
(1) D-Erythrose 4-phosphate <=> 4-Phospho-D-erythronate. D-Erythrose 4-phosphate + NAD+ + H2O <=> 4-Phospho-D-erythronate + NADH + H+ (R01825, EC 1.2.1.72). Catalysed by D-erythrose 4-phosphate dehydrogenase: epd (K08M4_04600).
(2) 4-Phospho-D-erythronate <=> 2-Oxo-3-hydroxy-4-phosphobutanoate. 4-Phospho-D-erythronate + NAD+ <=> 2-Oxo-3-hydroxy-4-phosphobutanoate + NADH + H+ (R04210, EC 1.1.1.290). Catalysed by erythronate-4-phosphate dehydrogenase: pdxB (K08M4_09050).
(3) 2-Oxo-3-hydroxy-4-phosphobutanoate <=> O-Phospho-4-hydroxy-L-threonine. O-Phospho-4-hydroxy-L-threonine + 2-Oxoglutarate <=> 2-Oxo-3-hydroxy-4-phosphobutanoate + L-Glutamate (R05085, EC 2.6.1.52). Catalysed by phosphoserine aminotransferase: serC (K08M4_17230).
(4) O-Phospho-4-hydroxy-L-threonine <=> 2-Amino-3-oxo-4-phosphonooxybutyrate. O-Phospho-4-hydroxy-L-threonine + NAD+ <=> 2-Amino-3-oxo-4-phosphonooxybutyrate + NADH + H+ (R05681, EC 1.1.1.262). Catalysed by 4-hydroxythreonine-4-phosphate dehydrogenase: pdxA (K08M4_25950).
(5) 2-Amino-3-oxo-4-phosphonooxybutyrate <=> 3-Amino-2-oxopropyl phosphate. 2-Amino-3-oxo-4-phosphonooxybutyrate <=> 3-Amino-2-oxopropyl phosphate + CO2 (R07406, EC 1.1.1.262). Catalysed by 4-hydroxythreonine-4-phosphate dehydrogenase: pdxA.
(6) 3-Amino-2-oxopropyl phosphate <=> Pyridoxine phosphate. 3-Amino-2-oxopropyl phosphate + 1-Deoxy-D-xylulose 5-phosphate <=> Pyridoxine phosphate + Orthophosphate + 2 H2O (R05838, EC 2.6.99.2). Catalysed by pyridoxine 5-phosphate synthase: pdxJ (K08M4_04880).
(7) Pyridoxine phosphate <=> Pyridoxal phosphate. Pyridoxine phosphate + Oxygen <=> Hydrogen peroxide + Pyridoxal phosphate (R00278, EC 1.4.3.5). Catalysed by pyridoxamine 5'-phosphate oxidase: pdxH (K08M4_30210).

UDP-MurNAc biosynthesis, Fru-6P => UDP-MurNAc (module M00995, complete in this genome):
(1) D-Fructose 6-phosphate <=> D-Glucosamine 6-phosphate. L-Glutamine + D-Fructose 6-phosphate <=> L-Glutamate + D-Glucosamine 6-phosphate (R00768, EC 2.6.1.16). Catalysed by glutamine---fructose-6-phosphate transaminase (isomerizing): glmS (K08M4_25730).
(2) D-Glucosamine 6-phosphate <=> alpha-D-Glucosamine 1-phosphate. alpha-D-Glucosamine 1-phosphate <=> D-Glucosamine 6-phosphate (R02060, EC 5.4.2.10). Catalysed by phosphoglucosamine mutase: glmM (K08M4_06140).
(3) alpha-D-Glucosamine 1-phosphate <=> N-Acetyl-alpha-D-glucosamine 1-phosphate. Acetyl-CoA + alpha-D-Glucosamine 1-phosphate <=> CoA + N-Acetyl-alpha-D-glucosamine 1-phosphate (R05332, EC 2.3.1.157). Catalysed by bifunctional UDP-N-acetylglucosamine pyrophosphorylase / glucosamine-1-phosphate N-acetyltransferase: glmU (K08M4_29740).
(4) N-Acetyl-alpha-D-glucosamine 1-phosphate <=> UDP-N-acetyl-alpha-D-glucosamine. UTP + N-Acetyl-alpha-D-glucosamine 1-phosphate <=> Diphosphate + UDP-N-acetyl-alpha-D-glucosamine (R00416, EC 2.7.7.23). Catalysed by bifunctional UDP-N-acetylglucosamine pyrophosphorylase / glucosamine-1-phosphate N-acetyltransferase: glmU.
(5) UDP-N-acetyl-alpha-D-glucosamine <=> UDP-N-acetyl-3-(1-carboxyvinyl)-D-glucosamine. Phosphoenolpyruvate + UDP-N-acetyl-alpha-D-glucosamine <=> UDP-N-acetyl-3-(1-carboxyvinyl)-D-glucosamine + Orthophosphate (R00660, EC 2.5.1.7). Catalysed by UDP-N-acetylglucosamine 1-carboxyvinyltransferase: murA (K08M4_03680).
(6) UDP-N-acetyl-3-(1-carboxyvinyl)-D-glucosamine <=> UDP-N-acetylmuramate. UDP-N-acetylmuramate + NAD+ <=> UDP-N-acetyl-3-(1-carboxyvinyl)-D-glucosamine + NADH + H+ (R03191, EC 1.3.1.98). Catalysed by UDP-N-acetylmuramate dehydrogenase: murB (K08M4_01470). Alternatively: UDP-N-acetylmuramate + NADP+ <=> UDP-N-acetyl-3-(1-carboxyvinyl)-D-glucosamine + NADPH + H+ (R03192, EC 1.3.1.98). Catalysed by UDP-N-acetylmuramate dehydrogenase: murB.

Tryptophan biosynthesis, chorismate => tryptophan (module M00023, complete in this genome):
(1) Chorismate <=> Anthranilate. Chorismate + Ammonia <=> Anthranilate + Pyruvate + H2O (R00985, EC 4.1.3.27). Catalysed by anthranilate synthase component I: trpE (K08M4_18510); anthranilate synthase component II: trpG_2 (K08M4_18520). Alternatively: Chorismate + L-Glutamine <=> Anthranilate + Pyruvate + L-Glutamate (R00986, EC 4.1.3.27). Catalysed by anthranilate synthase component I: trpE; anthranilate synthase component II: trpG_2.
(2) Anthranilate <=> N-(5-Phospho-D-ribosyl)anthranilate. N-(5-Phospho-D-ribosyl)anthranilate + Diphosphate <=> Anthranilate + 5-Phospho-alpha-D-ribose 1-diphosphate (R01073, EC 2.4.2.18). Catalysed by anthranilate phosphoribosyltransferase: trpGD_1 (K08M4_18530).
(3) N-(5-Phospho-D-ribosyl)anthranilate <=> 1-(2-Carboxyphenylamino)-1-deoxy-D-ribulose 5-phosphate (R03509, EC 5.3.1.24). Catalysed by indole-3-glycerol phosphate synthase / phosphoribosylanthranilate isomerase: trpC (K08M4_18540).
(4) 1-(2-Carboxyphenylamino)-1-deoxy-D-ribulose 5-phosphate <=> Indoleglycerol phosphate. 1-(2-Carboxyphenylamino)-1-deoxy-D-ribulose 5-phosphate <=> Indoleglycerol phosphate + CO2 + H2O (R03508, EC 4.1.1.48). Catalysed by indole-3-glycerol phosphate synthase / phosphoribosylanthranilate isomerase: trpC.
(5) Indoleglycerol phosphate <=> L-Tryptophan. L-Serine + Indoleglycerol phosphate <=> L-Tryptophan + D-Glyceraldehyde 3-phosphate + H2O (R02722, EC 4.2.1.20). Catalysed by tryptophan synthase alpha chain: trpA (K08M4_18560); tryptophan synthase beta chain: trpB (K08M4_18550).

De novo pyrimidine biosynthesis, glutamine (+ PRPP) => UMP (module M00051, complete in this genome):
(1) L-Glutamine <=> Carbamoyl phosphate. 2 ATP + L-Glutamine + HCO3- + H2O <=> 2 ADP + Orthophosphate + L-Glutamate + Carbamoyl phosphate (R00575, EC 6.3.5.5). Catalysed by carbamoyl-phosphate synthase large subunit: carB (K08M4_25080); carbamoyl-phosphate synthase small subunit: carA (K08M4_25090).
(2) Carbamoyl phosphate <=> N-Carbamoyl-L-aspartate. Carbamoyl phosphate + L-Aspartate <=> Orthophosphate + N-Carbamoyl-L-aspartate (R01397, EC 2.1.3.2). Catalysed by aspartate carbamoyltransferase catalytic subunit: pyrB_1 (K08M4_01960), pyrB_2 (K08M4_03720); aspartate carbamoyltransferase regulatory subunit: pyrI_1 (K08M4_01950), pyrI_2 (K08M4_03710).
(3) N-Carbamoyl-L-aspartate <=> (S)-Dihydroorotate. (S)-Dihydroorotate + H2O <=> N-Carbamoyl-L-aspartate (R01993, EC 3.5.2.3). Catalysed by dihydroorotase: pyrC (K08M4_32480).
(4) (S)-Dihydroorotate <=> Orotate. (S)-Dihydroorotate + Quinone <=> Orotate + Hydroquinone (R01868, EC 1.3.5.2). Catalysed by dihydroorotate dehydrogenase: pyrD (K08M4_15650).
(5) Orotate + 5-Phospho-alpha-D-ribose 1-diphosphate <=> Orotidine 5'-phosphate. Orotidine 5'-phosphate + Diphosphate <=> Orotate + 5-Phospho-alpha-D-ribose 1-diphosphate (R01870, EC 2.4.2.10). Catalysed by orotate phosphoribosyltransferase: pyrE (K08M4_28030).
(6) Orotidine 5'-phosphate <=> UMP. Orotidine 5'-phosphate <=> UMP + CO2 (R00965, EC 4.1.1.23). Catalysed by orotidine-5'-phosphate decarboxylase: pyrF (K08M4_19620).

Glyoxylate cycle (module M00012, complete in this genome):
(1) Acetyl-CoA + Oxaloacetate <=> Citrate. Reaction R00351 (gltA, prpC), as in step 1 of module M00009.
(2) Citrate <=> cis-Aconitate. Reaction R01325 (acnB), as in step 2 of module M00009.
(3) cis-Aconitate <=> Isocitrate. Reaction R01900 (acnB), as in step 2 of module M00009.
(4) Isocitrate <=> Glyoxylate. Isocitrate <=> Succinate + Glyoxylate (R00479, EC 4.1.3.1). Catalysed by isocitrate/methylisocitrate lyase: K08M4_32400.
(5) Acetyl-CoA + Glyoxylate <=> (S)-Malate. (S)-Malate + CoA <=> Acetyl-CoA + H2O + Glyoxylate (R00472, EC 2.3.3.9). Catalysed by malate synthase: glcB_1 (K08M4_32420).
(6) (S)-Malate <=> Oxaloacetate. Reaction R00342 (mdh), as in step 10 of module M00009.

Ornithine biosynthesis, glutamate => ornithine (module M00028, complete in this genome):
(1) L-Glutamate <=> N-Acetyl-L-glutamate. Acetyl-CoA + L-Glutamate <=> CoA + N-Acetyl-L-glutamate (R00259, EC 2.3.1.1). Catalysed by argininosuccinate lyase / amino-acid N-acetyltransferase: argH (K08M4_02370); amino-acid N-acetyltransferase: argA (K08M4_23170).
(2) N-Acetyl-L-glutamate <=> N-Acetyl-L-glutamate 5-phosphate. ATP + N-Acetyl-L-glutamate <=> ADP + N-Acetyl-L-glutamate 5-phosphate (R02649, EC 2.7.2.8). Catalysed by acetylglutamate kinase: argB (K08M4_02350).
(3) N-Acetyl-L-glutamate 5-phosphate <=> N-Acetyl-L-glutamate 5-semialdehyde. N-Acetyl-L-glutamate 5-semialdehyde + Orthophosphate + NADP+ <=> N-Acetyl-L-glutamate 5-phosphate + NADPH + H+ (R03443, EC 1.2.1.38). Catalysed by N-acetyl-gamma-glutamyl-phosphate reductase: argC (K08M4_02340).
(4) N-Acetyl-L-glutamate 5-semialdehyde <=> N-Acetylornithine. N-Acetylornithine + 2-Oxoglutarate <=> N-Acetyl-L-glutamate 5-semialdehyde + L-Glutamate (R02283, EC 2.6.1.11). Catalysed by acetylornithine/N-succinyldiaminopimelate aminotransferase: aruC.
(5) N-Acetylornithine <=> L-Ornithine. N-Acetylornithine + H2O <=> Acetate + L-Ornithine (R00669, EC 3.5.1.16). Catalysed by acetylornithine deacetylase: argE (K08M4_02330).

Guanine ribonucleotide biosynthesis, IMP => GDP,GTP (module M00050, complete in this genome):
(1) IMP <=> Xanthosine 5'-phosphate. IMP + NAD+ + H2O <=> Xanthosine 5'-phosphate + NADH + H+ (R01130, EC 1.1.1.205). Catalysed by IMP dehydrogenase: guaB (K08M4_23660).
(2) Xanthosine 5'-phosphate <=> GMP. ATP + Xanthosine 5'-phosphate + Ammonia <=> AMP + Diphosphate + GMP (R01230, EC 6.3.5.2). Catalysed by GMP synthase (glutamine-hydrolysing): guaA (K08M4_23650). Alternatively: ATP + Xanthosine 5'-phosphate + L-Glutamine + H2O <=> AMP + Diphosphate + GMP + L-Glutamate (R01231, EC 6.3.5.2). Catalysed by GMP synthase (glutamine-hydrolysing): guaA.
(3) GMP <=> GDP. ATP + GMP <=> ADP + GDP (R00332, EC 2.7.4.8). Catalysed by guanylate kinase: K08M4_28200.
(4) GDP <=> GTP. ATP + GDP <=> ADP + GTP (R00330, EC 2.7.4.6). Catalysed by nucleoside-diphosphate kinase: K08M4_23780.

Pyrimidine ribonucleotide biosynthesis, UMP => UDP/UTP,CDP/CTP (module M00052, complete in this genome):
(1) UMP <=> UDP. ATP + UMP <=> ADP + UDP (R00158, EC 2.7.4.22). Catalysed by uridylate kinase: pyrH (K08M4_22510).
(2) UDP <=> UTP. ATP + UDP <=> ADP + UTP (R00156, EC 2.7.4.6). Catalysed by nucleoside-diphosphate kinase: K08M4_23780.
(3) UTP <=> CTP. ATP + UTP + Ammonia <=> ADP + Orthophosphate + CTP (R00571, EC 6.3.4.2). Catalysed by CTP synthase: pyrG (K08M4_04940). Alternatively: ATP + UTP + L-Glutamine + H2O <=> ADP + Orthophosphate + CTP + L-Glutamate (R00573, EC 6.3.4.2). Catalysed by CTP synthase: pyrG.
(4) CTP <=> CDP. ATP + CDP <=> ADP + CTP (R00570, EC 2.7.4.6). Catalysed by nucleoside-diphosphate kinase: K08M4_23780.

Ectoine biosynthesis, aspartate => ectoine (module M00033, complete in this genome):
(1) L-Aspartate <=> 4-Phospho-L-aspartate. Reaction R00480 (lysC_1, lysC_2, K08M4_30440, thrA, metL), as in step 1 of module M00016.
(2) 4-Phospho-L-aspartate <=> L-Aspartate 4-semialdehyde. Reaction R02291 (asd2, asd1), as in step 2 of module M00016.
(3) L-Aspartate 4-semialdehyde <=> L-2,4-Diaminobutanoate. L-Glutamate + L-Aspartate 4-semialdehyde <=> 2-Oxoglutarate + L-2,4-Diaminobutanoate (R06977, EC 2.6.1.76). Catalysed by diaminobutyrate-2-oxoglutarate transaminase: dat (K08M4_18340), ectB (K08M4_30420).
(4) L-2,4-Diaminobutanoate <=> N(gamma)-Acetyldiaminobutyrate. L-2,4-Diaminobutanoate + Acetyl-CoA <=> N(gamma)-Acetyldiaminobutyrate + CoA (R06978, EC 2.3.1.178). Catalysed by L-2,4-diaminobutyric acid acetyltransferase: ectA (K08M4_30410).
(5) N(gamma)-Acetyldiaminobutyrate <=> Ectoine. N(gamma)-Acetyldiaminobutyrate <=> H2O + Ectoine (R06979, EC 4.2.1.108). Catalysed by L-ectoine synthase: ectC (K08M4_30430).

ADP-LDmanHep biosynthesis, sedoheptulose-7P => ADP-LDmanHep (module M00064, complete in this genome):
(1) Sedoheptulose 7-phosphate <=> D-glycero-beta-D-manno-Heptose 7-phosphate (R05645, EC 5.3.1.28). Catalysed by D-sedoheptulose 7-phosphate isomerase: gmhA (K08M4_22240).
(2) D-glycero-beta-D-manno-Heptose 7-phosphate <=> D-glycero-beta-D-manno-Heptose 1,7-bisphosphate. ATP + D-glycero-beta-D-manno-Heptose 7-phosphate <=> ADP + D-glycero-beta-D-manno-Heptose 1,7-bisphosphate (R05646, EC 2.7.1.167). Catalysed by D-beta-D-heptose 7-phosphate kinase / D-beta-D-heptose 1-phosphate adenosyltransferase: hldE (K08M4_25500).
(3) D-glycero-beta-D-manno-Heptose 1,7-bisphosphate <=> D-glycero-beta-D-manno-Heptose 1-phosphate. D-glycero-beta-D-manno-Heptose 1,7-bisphosphate + H2O <=> D-glycero-beta-D-manno-Heptose 1-phosphate + Orthophosphate (R05647, EC 3.1.3.82). Catalysed by D-glycero-D-manno-heptose 1,7-bisphosphate phosphatase: gmhB (K08M4_22800).
(4) D-glycero-beta-D-manno-Heptose 1-phosphate <=> ADP-D-glycero-beta-D-manno-heptose. ATP + D-glycero-beta-D-manno-Heptose 1-phosphate <=> Diphosphate + ADP-D-glycero-beta-D-manno-heptose (R05644, EC 2.7.7.70). Catalysed by D-beta-D-heptose 7-phosphate kinase / D-beta-D-heptose 1-phosphate adenosyltransferase: hldE.
(5) ADP-D-glycero-beta-D-manno-heptose <=> ADP-L-glycero-beta-D-manno-heptose (R05176, EC 5.1.3.20). Catalysed by ADP-L-glycero-D-manno-heptose 6-epimerase: hldD (K08M4_27810).

Tyrosine degradation, tyrosine => homogentisate (module M00044, complete in this genome):
(1) L-Tyrosine <=> 3-(4-Hydroxyphenyl)pyruvate. L-Tyrosine + 2-Oxoglutarate <=> 3-(4-Hydroxyphenyl)pyruvate + L-Glutamate (R00734, EC 2.6.1.1, 2.6.1.57, 2.6.1.9). Catalysed by aspartate aminotransferase: tyrB (K08M4_36760); histidinol-phosphate aminotransferase: hisC_2, hisC_3; aromatic-amino-acid transaminase: aspC (K08M4_17180).
(2) 3-(4-Hydroxyphenyl)pyruvate <=> Homogentisate. 3-(4-Hydroxyphenyl)pyruvate + Oxygen <=> Homogentisate + CO2 (R02521, EC 1.13.11.27). Catalysed by 4-hydroxyphenylpyruvate dioxygenase: hpd (K08M4_43560).
(3) Homogentisate <=> 4-Maleylacetoacetate. Homogentisate + Oxygen <=> 4-Maleylacetoacetate (R02519, EC 1.13.11.5). Catalysed by homogentisate 1,2-dioxygenase: hmgA (K08M4_43550).
(4) 4-Maleylacetoacetate <=> 4-Fumarylacetoacetate (R03181, EC 5.2.1.2). Catalysed by maleylacetoacetate isomerase: nagL (K08M4_43530).
(5) 4-Fumarylacetoacetate <=> Acetoacetate + Fumarate. Acetoacetate + Fumarate <=> 4-Fumarylacetoacetate + H2O (R01364, EC 3.7.1.2). Catalysed by fumarylacetoacetate (FAA) hydrolase: K08M4_43540.

NAD biosynthesis, aspartate => quinolinate => NAD (module M00115, complete in this genome):
(1) L-Aspartate <=> Iminoaspartate. L-Aspartate + Oxygen <=> Iminoaspartate + Hydrogen peroxide (R00481, EC 1.4.3.16). Catalysed by L-aspartate oxidase: nadB (K08M4_04780).
(2) Iminoaspartate <=> Quinolinate. Quinolinate + 2 H2O + Orthophosphate <=> Iminoaspartate + Glycerone phosphate (R04292, EC 2.5.1.72). Catalysed by quinolinate synthase: nadA (K08M4_11190).
(3) Quinolinate <=> Nicotinate D-ribonucleotide. Nicotinate D-ribonucleotide + Diphosphate + CO2 <=> Quinolinate + 5-Phospho-alpha-D-ribose 1-diphosphate (R03348, EC 2.4.2.19). Catalysed by nicotinate-nucleotide pyrophosphorylase (carboxylating): nadC (K08M4_05560).
(4) Nicotinate D-ribonucleotide <=> Deamino-NAD+. ATP + Nicotinate D-ribonucleotide <=> Diphosphate + Deamino-NAD+ (R03005, EC 2.7.7.18). Catalysed by nicotinate-nucleotide adenylyltransferase: nadD (K08M4_32520).
(5) Deamino-NAD+ <=> NAD+. ATP + Deamino-NAD+ + Ammonia <=> AMP + Diphosphate + NAD+ (R00189, EC 6.3.1.5). Catalysed by NAD+ synthase: nadE (K08M4_32510).

Coenzyme A biosynthesis, pantothenate => CoA (module M00120, complete in this genome):
(1) Pantothenate <=> D-4'-Phosphopantothenate. ATP + Pantothenate <=> ADP + D-4'-Phosphopantothenate (R03018, EC 2.7.1.33). Catalysed by type I pantothenate kinase: coaA (K08M4_01490).
(2) D-4'-Phosphopantothenate <=> (R)-4'-Phosphopantothenoyl-L-cysteine. CTP + D-4'-Phosphopantothenate + L-Cysteine <=> CMP + Diphosphate + (R)-4'-Phosphopantothenoyl-L-cysteine (R04231, EC 6.3.2.5). Catalysed by phosphopantothenoylcysteine decarboxylase / phosphopantothenate---cysteine ligase: coaBC (K08M4_28000).
(3) (R)-4'-Phosphopantothenoyl-L-cysteine <=> Pantetheine 4'-phosphate. (R)-4'-Phosphopantothenoyl-L-cysteine <=> Pantetheine 4'-phosphate + CO2 (R03269, EC 4.1.1.36). Catalysed by phosphopantothenoylcysteine decarboxylase / phosphopantothenate---cysteine ligase: coaBC.
(4) Pantetheine 4'-phosphate <=> Dephospho-CoA. ATP + Pantetheine 4'-phosphate <=> Diphosphate + Dephospho-CoA (R03035, EC 2.7.7.3). Catalysed by pantetheine-phosphate adenylyltransferase: coaD (K08M4_27860).
(5) Dephospho-CoA <=> CoA. ATP + Dephospho-CoA <=> ADP + CoA (R00130, EC 2.7.1.24). Catalysed by dephospho-CoA kinase: coaE (K08M4_05510).

Biotin biosynthesis, pimeloyl-ACP/CoA => biotin (module M00123, complete in this genome):
(1) Pimeloyl-[acyl-carrier protein] <=> 8-Amino-7-oxononanoate. Pimeloyl-[acyl-carrier protein] + L-Alanine <=> 8-Amino-7-oxononanoate + Acyl-carrier protein + CO2 (R10124, EC 2.3.1.47). Catalysed by 8-amino-7-oxononanoate synthase: bioF_1 (K08M4_19160), bioF_2 (K08M4_19480).
(2) New starting compound: Pimeloyl-CoA <=> 8-Amino-7-oxononanoate. Pimeloyl-CoA + L-Alanine <=> 8-Amino-7-oxononanoate + CoA + CO2 (R03210, EC 2.3.1.47). Catalysed by 8-amino-7-oxononanoate synthase: bioF_1, bioF_2.
(3) 8-Amino-7-oxononanoate <=> 7,8-Diaminononanoate. S-Adenosyl-L-methionine + 8-Amino-7-oxononanoate <=> S-Adenosyl-4-methylthio-2-oxobutanoate + 7,8-Diaminononanoate (R03231, EC 2.6.1.62). Catalysed by adenosylmethionine---8-amino-7-oxononanoate aminotransferase: bioA (K08M4_19500).
(4) 7,8-Diaminononanoate <=> Dethiobiotin. ATP + 7,8-Diaminononanoate + CO2 <=> ADP + Orthophosphate + Dethiobiotin (R03182, EC 6.3.3.3). Catalysed by dethiobiotin synthetase: bioD1_1 (K08M4_19140), bioD1_2 (K08M4_19460).
(5) Dethiobiotin <=> Biotin. Dethiobiotin + Sulfur donor + 2 S-Adenosyl-L-methionine + 2 e- + 2 H+ <=> Biotin + 2 L-Methionine + 2 5'-Deoxyadenosine (R01078, EC 2.8.1.6). Catalysed by biotin synthase: bioB (K08M4_19490).

Ascorbate degradation, ascorbate => D-xylulose-5P (module M00550, complete in this genome):
(1) Ascorbate <=> L-Ascorbate 6-phosphate. Protein N(pi)-phospho-L-histidine + Ascorbate <=> Protein histidine + L-Ascorbate 6-phosphate (R07671, EC 2.7.1.194). Catalysed by ascorbate PTS system EIIA or EIIAB component: ulaC_1 (K08M4_31250), ulaC_2 (K08M4_32890); ascorbate PTS system EIIB component: ulaA_1 (K08M4_31240), ulaB (K08M4_32910); ascorbate PTS system EIIC component: ulaA_1 (K08M4_31240), ulaA_2 (K08M4_32900).
(2) L-Ascorbate 6-phosphate <=> 3-Dehydro-L-gulonate 6-phosphate. L-Ascorbate 6-phosphate + H2O <=> 3-Dehydro-L-gulonate 6-phosphate (R07677, EC 3.1.1.-). Catalysed by L-ascorbate 6-phosphate lactonase: ulaG (K08M4_31220).
(3) 3-Dehydro-L-gulonate 6-phosphate <=> L-Xylulose 5-phosphate. 3-Dehydro-L-gulonate 6-phosphate + H+ <=> L-Xylulose 5-phosphate + CO2 (R07125, EC 4.1.1.85). Catalysed by 3-dehydro-L-gulonate-6-phosphate decarboxylase: sgbH (K08M4_31280).
(4) L-Xylulose 5-phosphate <=> L-Ribulose 5-phosphate. L-Ribulose 5-phosphate <=> L-Xylulose 5-phosphate (R03244, EC 5.1.3.22). Catalysed by L-ribulose-5-phosphate 3-epimerase: ulaE (K08M4_31290).
(5) L-Ribulose 5-phosphate <=> D-Xylulose 5-phosphate (R05850, EC 5.1.3.4). Catalysed by L-ribulose-5-phosphate 4-epimerase: ulaF (K08M4_31260).

Molybdenum cofactor biosynthesis, GTP => molybdenum cofactor (module M00880, complete in this genome):
(1) GTP <=> (8S)-3',8-Cyclo-7,8-dihydroguanosine 5'-triphosphate. GTP + S-Adenosyl-L-methionine + Reduced acceptor <=> (8S)-3',8-Cyclo-7,8-dihydroguanosine 5'-triphosphate + 5'-Deoxyadenosine + L-Methionine + Acceptor (R09394, EC 4.1.99.22). Catalysed by GTP 3',8-cyclase: moaA (K08M4_09810).
